One subsystem of gimme_output (diCenzo-GC/Tn-Core), a genome-scale metabolic model of an organism or community that the file does not name: 30 reactions and 32 genes.
The model file names no subsystems; reactions are grouped by the subsystem or pathway that their identifiers have in BiGG, VMH, KEGG or MetaCyc, so a group may be only a fragment of its pathway.

reaction | equation | compartment | EC | gene rule | PMID
(3R)-3-Hydroxybutanoyl-[acyl-carrier-protein] hydro-lyase | D-3-Hydroxyhexanoyl-[acp] ⇌ H2O + (2E)-Hexenoyl-[acp] | cytosol | 2.3.1.85, 2.3.1.86, 4.2.1.58 | smc02092 or smc00328 | -
Hexanoyl-[acyl-carrier protein]:malonyl-CoA | H+ + NADH + (2E)-Hexenoyl-[acp] → NAD + Hexanoyl-ACP | cytosol | 1.3.1.9, 2.3.1.86 | smc00005 or smc00326 | -
hexanoyl-[acyl-carrier protein]:malonyl-[acyl-carrier-protein] | H+ + Malonyl-acyl-carrierprotein- + Hexanoyl-ACP → CO2 + ACP + 3-oxooctanoyl-acp | cytosol | 2.3.1.179, 2.3.1.180, 2.3.1.41 | (smc01785 and (smc00574 or smc04273 or smc04275)) or smc00327 | -
(3R)-3-Hydroxyoctanoyl-[acyl-carrier-protein]:NADP+ oxidoreductase | NADP + (R)-3-Hydroxyoctanoyl-[acyl-carrier protein] ⇌ H+ + NADPH + 3-oxooctanoyl-acp | cytosol | 1.1.1.100, 2.3.1.85, 2.3.1.86 | smc02522 or smc00778 or smc00264 or smb20871 or sma1629 or sma1398 or smc02037 or smc00372 or smc01157 or smc00136 or smc01571 or sma2019 or smc00572 or smc04391 or smc02041 or smb21474 or sma2165 or sma1367 or smb20210 or smc01991 or sma1629 or smc00268 or smc00880 | -
dodecanoyl-[acyl-carrier-protein]:malonyl-[acyl-carrier-protein] | H+ + Malonyl-acyl-carrierprotein- + Dodecanoyl-ACP ⇌ CO2 + ACP + 3-oxotetradecanoyl-acp | cytosol | 2.3.1.179, 2.3.1.180, 2.3.1.41 | (smc01785 and (smc00574 or smc04273 or smc04275)) or smc00327 | -
(3R)-3-Hydroxytetradecanoyl-[acyl-carrier-protein]:NADP+ | NADP + HMA ⇌ H+ + NADPH + 3-oxotetradecanoyl-acp | cytosol | 1.1.1.100, 2.3.1.85, 2.3.1.86 | smc02522 or smc00778 or smc00264 or smb20871 or sma1629 or sma1398 or smc02037 or smc00372 or smc01157 or smc00136 or smc01571 or sma2019 or smc00572 or smc04391 or smc02041 or smb21474 or sma2165 or sma1367 or smb20210 or smc01991 or sma1629 or smc00268 or smc00880 | -
acetyl-CoA:[acyl-carrier-protein] S-acetyltransferase | Acetyl-CoA + ACP ⇌ CoA + Acetyl-ACP | cytosol | 2.3.1.179, 2.3.1.180, 2.3.1.38 | (smc01785 and (smc00574 or smc04273 or smc04275)) or smc00327 | -
Acyl-[acyl-carrier-protein]:malonyl-[acyl-carrier-protein] | H+ + Malonyl-acyl-carrierprotein- + Acetyl-ACP ⇌ CO2 + ACP + Acetoacetyl-ACP | cytosol | 2.3.1.179, 2.3.1.180, 2.3.1.41 | (smc01785 and (smc00574 or smc04273 or smc04275)) or smc00327 | -
(3R)-3-Hydroxybutanoyl-[acyl-carrier protein]:NADP+ oxidoreductase | NADP + (R)-3-Hydroxybutanoyl-[acyl-carrier protein] ⇌ H+ + NADPH + Acetoacetyl-ACP | cytosol | 1.1.1.100, 2.3.1.85, 2.3.1.86 | smc02522 or smc00778 or smc00264 or smb20871 or sma1629 or sma1398 or smc02037 or smc00372 or smc01157 or smc00136 or smc01571 or sma2019 or smc00572 or smc04391 or smc02041 or smb21474 or sma2165 or sma1367 or smb20210 or smc01991 or sma1629 or smc00268 or smc00880 | -
malonyl-ACP:[acyl-carrier-protein] transferase | ACP + Malonyl-CoA ⇌ CoA + Malonyl-acyl-carrierprotein- | cytosol | 2.3.1.39, 2.3.1.85, 2.3.1.86 | smc00571 | -
butyryl-[acyl-carrier protein]:malonyl-[acyl-carrier-protein] | H+ + Malonyl-acyl-carrierprotein- + Butyryl-ACP → CO2 + ACP + 3-Oxohexanoyl-[acp] | cytosol | 2.3.1.179, 2.3.1.180, 2.3.1.41 | (smc01785 and (smc00574 or smc04273 or smc04275)) or smc00327 | -
(3R)-3-Hydroxyhexanoyl-[acyl-carrier-protein]:NADP+ oxidoreductase | NADP + D-3-Hydroxyhexanoyl-[acp] ⇌ H+ + NADPH + 3-Oxohexanoyl-[acp] | cytosol | 1.1.1.100, 2.3.1.85, 2.3.1.86 | smc02522 or smc00778 or smc00264 or smb20871 or sma1629 or sma1398 or smc02037 or smc00372 or smc01157 or smc00136 or smc01571 or sma2019 or smc00572 or smc04391 or smc02041 or smb21474 or sma2165 or sma1367 or smb20210 or smc01991 or sma1629 or smc00268 or smc00880 | -
Decanoyl-[acyl-carrier protein]:malonyl-[acyl-carrier-protein] | H+ + Malonyl-acyl-carrierprotein- + Decanoyl-ACP → CO2 + ACP + 3-oxododecanoyl-acp | cytosol | 2.3.1.179, 2.3.1.180, 2.3.1.41 | (smc01785 and (smc00574 or smc04273 or smc04275)) or smc00327 | -
(3R)-3-Hydroxydodecanoyl-[acyl-carrier-protein]:NADP+ oxidoreductase | NADP + D-3-Hydroxydodecanoyl-[acp] ⇌ H+ + NADPH + 3-oxododecanoyl-acp | cytosol | 1.1.1.100, 2.3.1.85, 2.3.1.86 | smc02522 or smc00778 or smc00264 or smb20871 or sma1629 or sma1398 or smc02037 or smc00372 or smc01157 or smc00136 or smc01571 or sma2019 or smc00572 or smc04391 or smc02041 or smb21474 or sma2165 or sma1367 or smb20210 or smc01991 or sma1629 or smc00268 or smc00880 | -
Tetradecanoyl-[acyl-carrier protein]:malonyl-[acyl-carrier-protein] | H+ + Malonyl-acyl-carrierprotein- + Myristoyl-ACP → CO2 + ACP + 3-oxohexadecanoyl-acp | cytosol | 2.3.1.179, 2.3.1.180, 2.3.1.41 | (smc01785 and (smc00574 or smc04273 or smc04275)) or smc00327 | -
(3R)-3-Hydroxypalmitoyl-[acyl-carrier-protein]:NADP+ oxidoreductase | NADP + R-3-hydroxypalmitoyl-acyl-carrierprotein- ⇌ H+ + NADPH + 3-oxohexadecanoyl-acp | cytosol | 1.1.1.100, 2.3.1.85, 2.3.1.86 | smc02522 or smc00778 or smc00264 or smb20871 or sma1629 or sma1398 or smc02037 or smc00372 or smc01157 or smc00136 or smc01571 or sma2019 or smc00572 or smc04391 or smc02041 or smb21474 or sma2165 or sma1367 or smb20210 or smc01991 or sma1629 or smc00268 or smc00880 | -
Octanoyl-[acyl-carrier protein]:malonyl-[acyl-carrier-protein] | H+ + Malonyl-acyl-carrierprotein- + Octanoyl-ACP → CO2 + ACP + 3-oxodecanoyl-acp | cytosol | 2.3.1.179, 2.3.1.180, 2.3.1.41 | (smc01785 and (smc00574 or smc04273 or smc04275)) or smc00327 | -
(3R)-3-Hydroxydecanoyl-[acyl-carrier-protein]:NADP+ oxidoreductase | NADP + (R)-3-Hydroxydecanoyl-[acyl-carrier protein] ⇌ H+ + NADPH + 3-oxodecanoyl-acp | cytosol | 1.1.1.100, 2.3.1.85, 2.3.1.86 | smc02522 or smc00778 or smc00264 or smb20871 or sma1629 or sma1398 or smc02037 or smc00372 or smc01157 or smc00136 or smc01571 or sma2019 or smc00572 or smc04391 or smc02041 or smb21474 or sma2165 or sma1367 or smb20210 or smc01991 or sma1629 or smc00268 or smc00880 | -
(3R)-3-Hydroxypalmitoyl-[acyl-carrier-protein] hydro-lyase | HMA ⇌ H2O + (2E)-Tetradecenoyl-[acp] | cytosol | 2.3.1.85, 2.3.1.86, 4.2.1.59 | smc02092 or smc00328 | -
Tetradecanoyl-[acyl-carrier protein]:malonyl-CoA | H+ + NADH + (2E)-Tetradecenoyl-[acp] → NAD + Myristoyl-ACP | cytosol | 1.3.1.9, 2.3.1.86 | smc00005 or smc00326 | -
(3R)-3-Hydroxybutanoyl-[acyl-carrier-protein] hydro-lyase | (R)-3-Hydroxyoctanoyl-[acyl-carrier protein] ⇌ H2O + (2E)-Octenoyl-[acp] | cytosol | 2.3.1.85, 2.3.1.86, 4.2.1.58 | smc00328 or smc02092 | -
Octanoyl-[acyl-carrier protein]:malonyl-CoA | H+ + NADH + (2E)-Octenoyl-[acp] → NAD + Octanoyl-ACP | cytosol | 1.3.1.9, 2.3.1.86 | smc00005 or smc00326 | -
(3R)-3-Hydroxybutanoyl-[acyl-carrier-protein] hydro-lyase | (R)-3-Hydroxybutanoyl-[acyl-carrier protein] ⇌ H2O + But-2-enoyl-[acyl-carrier protein] | cytosol | 4.2.1.58 | smc02092 or smc00328 | -
Butyryl-[acyl-carrier protein]:malonyl-CoA | H+ + NADH + But-2-enoyl-[acyl-carrier protein] → NAD + Butyryl-ACP | cytosol | 1.3.1.9, 2.3.1.86 | smc00005 or smc00326 | -
(3R)-3-Hydroxybutanoyl-[acyl-carrier-protein] hydro-lyase | (R)-3-Hydroxydecanoyl-[acyl-carrier protein] ⇌ H2O + (2E)-Decenoyl-[acp] | cytosol | 2.3.1.85, 2.3.1.86, 4.2.1.58 | smc00328 or smc02092 | -
Decanoyl-[acyl-carrier protein]:malonyl-CoA | H+ + NADH + (2E)-Decenoyl-[acp] → NAD + Decanoyl-ACP | cytosol | 1.3.1.9, 2.3.1.86 | smc00005 or smc00326 | -
(3R)-3-Hydroxypalmitoyl-[acyl-carrier-protein] hydro-lyase | R-3-hydroxypalmitoyl-acyl-carrierprotein- ⇌ H2O + (2E)-Hexadecenoyl-[acp] | cytosol | 2.3.1.85, 2.3.1.86, 4.2.1.61 | smc00328 or smc02092 | -
Hexadecanoyl-[acyl-carrier protein]:malonyl-CoA | H+ + NADH + (2E)-Hexadecenoyl-[acp] → NAD + hexadecanoyl-acp | cytosol | 1.3.1.9, 2.3.1.86 | smc00005 or smc00326 | -
(3R)-3-Hydroxybutanoyl-[acyl-carrier-protein] hydro-lyase | D-3-Hydroxydodecanoyl-[acp] ⇌ H2O + (2E)-Dodecenoyl-[acp] | cytosol | 2.3.1.85, 2.3.1.86, 4.2.1.58 | smc02092 or smc00328 | -
Dodecanoyl-[acyl-carrier protein]:malonyl-CoA | H+ + NADH + (2E)-Dodecenoyl-[acp] → NAD + Dodecanoyl-ACP | cytosol | 1.3.1.9, 2.3.1.86 | smc00005 or smc00326 | -

Subsystem: Fatty acid biosynthesis